One subsystem of AGORA2 Carnobacterium maltaricum DSM 20342, a genome-scale metabolic model of Carnobacterium maltaricum DSM 20342, version 2.01: 132 reactions and 118 genes.
Reactions are grouped by the subsystem they have in other AGORA2 strains.

1. Demand for ATP, Cytosolic
   ATP + H2O => ADP + H+ + phosphate  (cytoplasm)
   MetaNetX MNXR892

2. DNA replication
   => DNA replication  (cytoplasm)
   Genes: BR77_RS10800 and unknown gene and BR77_RS12285 and BR77_RS10820 and BR77_RS03205 and BR77_RS10805 and BR77_RS03815 and BR77_RS03490 and BR77_RS05360 and BR77_RS15385 and BR77_RS03155 and BR77_RS04205 and BR77_RS12225 and BR77_RS15390 and BR77_RS10825 and unknown gene and (BR77_RS10790 or BR77_RS00310 or BR77_RS07310) and BR77_RS02500 and BR77_RS03160 and BR77_RS03905 and BR77_RS03555 and BR77_RS03550 and (BR77_RS03620 or BR77_RS02020)

3. Protein biosynthesis
   => Protein biosynthesis  (cytoplasm)
   Genes: BR77_RS11935 and BR77_RS11940 and BR77_RS16745 and BR77_RS10775 and BR77_RS03770 and BR77_RS11845 and BR77_RS05095 and BR77_RS11950 and BR77_RS00710 and (BR77_RS11780 or BR77_RS02380) and BR77_RS11600 and BR77_RS11820 and BR77_RS05185 and BR77_RS05530 and BR77_RS11895 and BR77_RS11855 and BR77_RS11690 and BR77_RS11860 and BR77_RS10785 and BR77_RS03860 and BR77_RS04745 and BR77_RS11875 and BR77_RS03380 and BR77_RS11905 and BR77_RS10830 and (BR77_RS11880 or BR77_RS08380) and BR77_RS09325 and BR77_RS11870 and (BR77_RS18730 or BR77_RS01390 or BR77_RS08385) and BR77_RS11910 and BR77_RS15410 and BR77_RS11990 and BR77_RS05340 and BR77_RS08805 and BR77_RS03895 and BR77_RS10795 and BR77_RS11885 and BR77_RS11815 and BR77_RS04700 and BR77_RS12745 and BR77_RS05680 and BR77_RS08835 and BR77_RS01970 and BR77_RS11835 and BR77_RS02485 and BR77_RS15400 and BR77_RS15405 and BR77_RS03790 and BR77_RS11865 and BR77_RS05335 and BR77_RS02420 and BR77_RS11890 and BR77_RS11830 and BR77_RS11825 and BR77_RS02305 and BR77_RS11850 and (BR77_RS11785 or BR77_RS02385) and BR77_RS05355 and BR77_RS11810 and BR77_RS02490 and unknown gene and BR77_RS11590 and BR77_RS11900 and BR77_RS11700 and BR77_RS11695 and BR77_RS04200 and BR77_RS11930 and BR77_RS00705 and BR77_RS09970 and BR77_RS04465 and BR77_RS02300 and BR77_RS04140 and BR77_RS04630 and BR77_RS11840 and BR77_RS11995 and BR77_RS14510 and BR77_RS04620

4. RNA transcription
   => RNA transcription  (cytoplasm)
   Genes: BR77_RS11770 and BR77_RS10835 and BR77_RS10530 and BR77_RS11945 and BR77_RS03460 and (BR77_RS02505 or BR77_RS01600) and BR77_RS05565 and BR77_RS11765 and BR77_RS02035 and BR77_RS03775 and BR77_RS03820 and BR77_RS10525 and unknown gene

Boundary reactions, cytoplasm, leaves the system: 2-(Hydroxymethyl)phenol; 4-Hydroxy-benzyl alcohol; 5-deoxyribose; Hydroquinone.

Boundary reactions, cytoplasm, both ways: 4,5-dihydroxy-2,3-pentanedione; Produced biomass; Peptidoglycan polymer (n-1 subunits).

Boundary reactions, extracellular, both ways: meso-2,6-Diaminoheptanedioate; 4-Aminobutanoate; Acetate; Acetaldehyde; N-acetyl-D-glucosamine; 2-Oxoglutarate; L-alanyl-L-aspartate; L-alanyl-L-glutamine; L-alanyl-L-glutamate; L-alanylglycine; L-alanyl-L-histidine; L-alanyl-L-leucine; L-alanyl-L-threonine; Allantoin; L-arabinose; Arbutin; L-arginine; Arsenobetaine; Biotin; calcium(2+); Cadmium; cellobiose; L-cysteinylglycine; Choline; Choline sulfate; Chloride; Carbon dioxide; Co2+; L-Carnitine; crotonobetaine; Cu2+; laurate; 2-deoxy-D-ribose; Ethanolamine; Ethanol; Fe2+; Fe3+; Ferrichrome; Folate; Formate; D-Fructose; D-Galactose; galactitol; D-Glucosamine; gamma-butyrobetaine; D-glucose; D-gluconate; L-glutamine; L-glutamate; Glycyl-L-asparagine; Glycyl-L-aspartate; glycine betaine; Glycerol; Glycerol 3-phosphate; Gly-Cys; Glycyl-L-glutamine; Glycyl-L-glutamate; Glycylleucine; Glycyl-L-methionine; Glycylphenylalanine; Glycylproline; Glycyl-L-tyrosine; proton; Water; Hydrogen sulfide; Hg2+; L-histidine; Hypoxanthine; L-isoleucine; potassium; D-lactate; L-lactate; Lactose; L-leucine; Maltose; Maltohexaose; maltotriose; D-Mannose; D-Methionine; L-methionine; L-methionyl-L-alanine; L-methionine-R-sulfoxide; L-Methionine Sulfoxide; magnesium; Mn2+; D-Mannitol; Sodium; Ammonium; NMN; O2; octadecanoate (n-C18:0); Ornithine; Lead; L-phenylalanine; Protoheme; hydrogenphosphate; (R)-Pantothenate; L-proline; Putrescine; Ubiquinone-8; D-ribose; Riboflavin; Salicin; D-glucitol; L-serine; Siroheme; sulfate; Spermidine; starch, structure 1 (1,6-{7[1,4-Glc], 4[1,4-Glc]}); starch, structure 2 (1,6-{2[1,4-Glc], [1,4-Glc]}); Succinate; Sucrose; Thiamin; Trehalose; tetradecanoate (n-C14:0); L-tyrosine; uracil; Urea; L-valine; Xanthine; Zinc.

Genes: BR77_RS10800, BR77_RS12285, BR77_RS10820, BR77_RS03205, BR77_RS10805, BR77_RS03815, BR77_RS03490, BR77_RS05360, BR77_RS15385, BR77_RS03155, BR77_RS04205, BR77_RS12225, BR77_RS15390, BR77_RS10825, BR77_RS10790, BR77_RS00310, BR77_RS07310, BR77_RS02500, BR77_RS03160, BR77_RS03905, BR77_RS03555, BR77_RS03550, BR77_RS03620, BR77_RS02020, BR77_RS11935, BR77_RS11940, BR77_RS16745, BR77_RS10775, BR77_RS03770, BR77_RS11845, BR77_RS05095, BR77_RS11950, BR77_RS00710, BR77_RS11780, BR77_RS02380, BR77_RS11600, BR77_RS11820, BR77_RS05185, BR77_RS05530, BR77_RS11895, BR77_RS11855, BR77_RS11690, BR77_RS11860, BR77_RS10785, BR77_RS03860, BR77_RS04745, BR77_RS11875, BR77_RS03380, BR77_RS11905, BR77_RS10830, BR77_RS11880, BR77_RS08380, BR77_RS09325, BR77_RS11870, BR77_RS18730, BR77_RS01390, BR77_RS08385, BR77_RS11910, BR77_RS15410, BR77_RS11990, BR77_RS05340, BR77_RS08805, BR77_RS03895, BR77_RS10795, BR77_RS11885, BR77_RS11815, BR77_RS04700, BR77_RS12745, BR77_RS05680, BR77_RS08835, BR77_RS01970, BR77_RS11835, BR77_RS02485, BR77_RS15400, BR77_RS15405, BR77_RS03790, BR77_RS11865, BR77_RS05335, BR77_RS02420, BR77_RS11890, BR77_RS11830, BR77_RS11825, BR77_RS02305, BR77_RS11850, BR77_RS11785, BR77_RS02385, BR77_RS05355, BR77_RS11810, BR77_RS02490, BR77_RS11590, BR77_RS11900, BR77_RS11700, BR77_RS11695, BR77_RS04200, BR77_RS11930, BR77_RS00705, BR77_RS09970, BR77_RS04465, BR77_RS02300, BR77_RS04140, BR77_RS04630, BR77_RS11840, BR77_RS11995, BR77_RS14510, BR77_RS04620, BR77_RS11770, BR77_RS10835, BR77_RS10530, BR77_RS11945, BR77_RS03460, BR77_RS02505, BR77_RS01600, BR77_RS05565, BR77_RS11765, BR77_RS02035, BR77_RS03775, BR77_RS03820, BR77_RS10525

Subsystem: Exchange/demand reaction